One subsystem of AGORA2 Klebsiella pneumoniae subsp pneumoniae KPNIH16, a genome-scale metabolic model of Klebsiella pneumoniae subsp pneumoniae KPNIH16, version 2.01: 10 reactions and 16 genes.
Reactions are grouped by the subsystem they have in other AGORA2 strains.

1. alpha-L-fucoside fucohydrolase
   alpha-L-Fucoside + H2O <=> L-fucose + alcohol  (cytoplasm)
   Genes: WP_002888696.1

2. CMP-N-acetylneuraminate:alpha-N-acetylneuraminyl-2,3-beta-D-galactoside alpha-2,8-N-acetylneuraminyltransferase
   CMP-N-acetyl-beta-neuraminate(2-) + alpha-N-acetylneuraminosyl-(2->3)-beta-D-galactosyl-(1->4)-beta-D-glucosylceramide(1-) <=> CMP + GD3 + H+  (cytoplasm)
   Genes: KPNIH16_RS23455 or WP_004151341.1

3. CMP-N-acetylneuraminate:alpha-N-acetylneuraminyl-2,3-beta-D-galactoside alpha-2,8-N-acetylneuraminyltransferase
   alpha-N-Acetylneuraminyl-2,3-beta-D-galactosyl-R + CMP-N-acetyl-beta-neuraminate(2-) <=> alpha-N-Acetylneuraminyl-2,8-alpha-N-acetylneuraminyl-2,3-beta-D- galactosyl-R + CMP + H+  (cytoplasm)
   Genes: KPNIH16_RS23455 or WP_004151341.1

4. Acylneuraminyl hydrolase
   N-acetylneuraminate + GT1b <=> GQ1 + H2O  (cytoplasm)
   Genes: WP_004151964.1 or KPNIH16_RS18550 or WP_002912825.1 or KPNIH16_RS19340 or KPNIH16_RS13110

5. Acylneuraminyl hydrolase
   N-acetylneuraminate + D-galactosyl-N-acylsphingosine + H+ <=> N-Acetylneuraminyl-Galactosylceramide + H2O  (cytoplasm)
   Genes: KPNIH16_RS13110 or KPNIH16_RS19340 or KPNIH16_RS18550 or WP_004151964.1 or WP_002912825.1

6. beta-D-mannoside mannohydrolase
   beta-D-Mannoside + H2O <=> D-Mannose + ROH  (cytoplasm)
   Genes: KPNIH16_RS0129000

7. D-Glucoside glucohydrolase, EC 3.2.1.20, 3.2.1.22
   D-Glucoside + H2O <=> D-glucose + ROH  (cytoplasm)
   Genes: KPNIH16_RS0129000

8. beta-L-galactose-1-phosphate phosphohydrolase
   D-galactopyranose 1-phosphate + H2O <=> L-Galactose + phosphate  (cytoplasm)
   Genes: WP_002911505.1

9. D-Galactosyl-N-acetyl-D-galactosaminyl-(N-acetylneuraminyl)-D- galactosyl-D-glucosylceramide galactohydrolase
   ganglioside GM1 + H2O <=> N-Acetyl-D-galactosaminyl-1,4-beta-N-acetylneuraminyl-2,3-alpha-D- galactosyl-1,4-beta-D-glucosylceramide + D-Galactose  (cytoplasm)
   Genes: KPNIH16_RS23740 or WP_002892001.1 or KPNIH16_RS03910 or KPNIH16_RS13855

10. UDP-alpha-D-galactose:D-galactosyl-(1->4)-beta-D-glucosyl-R 3-beta-galactosyltransferase
   D-Galactosyl-1,4-beta-D-glucosyl-R + UDP-D-galactose(2-) <=> D-Galactosyl-1,3-beta-D-galactosyl-1,4-beta-D-glucosyl-R + H+ + UDP  (cytoplasm)
   Genes: KPNIH16_RS07710 or WP_002889374.1

Subsystem: N-glycan degradation